Microbial metabolism in diverse environments - Nguyenibacter sp. L1 (part 2 of 2)
KEGG pathway ngu01120
Organism: Nguyenibacter sp. L1 (Prokaryotes > Bacteria > Alphaproteobacteria > Nguyenibacter)
Genes are placed on KEGG's reference pathway by orthology. The organism may not use every step.

Further reactions
  D-Fructose 6-phosphate <=> D-Erythrose 4-phosphate. D-Fructose 6-phosphate + Orthophosphate <=> Acetyl phosphate + D-Erythrose 4-phosphate + H2O (R00761, EC 4.1.2.22). Catalysed by xylulose-5-phosphate/fructose-6-phosphate phosphoketolase: QN315_11420.
  D-Ribose 5-phosphate <=> 5-Phospho-alpha-D-ribose 1-diphosphate. ATP + D-Ribose 5-phosphate <=> AMP + 5-Phospho-alpha-D-ribose 1-diphosphate (R01049, EC 2.7.6.1). Catalysed by ribose-phosphate pyrophosphokinase: prs (QN315_04500), QN315_06225.
  D-Lysine <=> 6-Amino-2-oxohexanoate. D-Lysine + 2-Oxo acid <=> 6-Amino-2-oxohexanoate + D-Amino acid (R02851, EC 2.6.1.21). Catalysed by D-alanine transaminase: QN315_12775.
  Delta1-Piperideine-2-carboxylate <=> L-Pipecolate. L-Pipecolate + NAD+ <=> Delta1-Piperideine-2-carboxylate + NADH + H+ (R02201, EC 1.5.1.1). Catalysed by 1-piperideine-2-carboxylate/1-pyrroline-2-carboxylate reductase [NAD(P)H]: QN315_15595.
  L-Serine <=> O-Acetyl-L-serine. L-Serine + Acetyl-CoA <=> O-Acetyl-L-serine + CoA (R00586, EC 2.3.1.30). Catalysed by serine O-acetyltransferase: cysE (QN315_02810), cysE (QN315_05560).
  Hydrogen sulfide + O-Acetyl-L-serine <=> Acetate + L-Cysteine. O-Acetyl-L-serine + Hydrogen sulfide <=> L-Cysteine + Acetate (R00897, EC 2.5.1.47). Catalysed by cysteine synthase: cysK (QN315_09885), QN315_15310.
  L-Serine <=> 5,10-Methylenetetrahydromethanopterin. L-Serine + 5,6,7,8-Tetrahydromethanopterin <=> 5,10-Methylenetetrahydromethanopterin + Glycine + H2O (R09099, EC 2.1.2.1). Catalysed by glycine hydroxymethyltransferase: glyA.
  2-Phospho-D-glycerate <=> 3-Phospho-D-glycerate (R01518, EC 5.4.2.12). Catalysed by 2,3-bisphosphoglycerate-independent phosphoglycerate mutase: gpmI (QN315_16500).
  alpha-D-Glucose 6-phosphate <=> beta-D-Fructose 6-phosphate (R02740, EC 5.3.1.9). Catalysed by transaldolase / glucose-6-phosphate isomerase: QN315_08525.
  Methylamine <=> Formaldehyde. Methylamine + H2O + 2 Amicyanin <=> Formaldehyde + Ammonia + 2 Reduced amicyanin + 2 H+ (R00606, EC 1.4.9.1). Catalysed by methylamine dehydrogenase light chain: QN315_00190, QN315_02220, QN315_08615; methylamine dehydrogenase heavy chain: QN315_00185, QN315_02235, QN315_08625.
  S-(Hydroxymethyl)glutathione <=> S-Formylglutathione. S-(Hydroxymethyl)glutathione + NAD+ <=> S-Formylglutathione + NADH + H+ (R06983, EC 1.1.1.284). Catalysed by S-(hydroxymethyl)glutathione dehydrogenase / alcohol dehydrogenase: QN315_11815.
  S-Formylglutathione <=> Formate. S-Formylglutathione + H2O <=> Formate + Glutathione (R00527, EC 3.1.2.12). Catalysed by S-formylglutathione hydrolase: fghA (QN315_11810).
  Methylamine <=> N-Methyl-L-glutamate. Methylamine + L-Glutamate <=> Ammonia + N-Methyl-L-glutamate (R01586, EC 2.1.1.21). Catalysed by methylamine---glutamate N-methyltransferase subunit A: QN315_14215; methylamine---glutamate N-methyltransferase subunit B: QN315_14220; methylamine---glutamate N-methyltransferase subunit C: QN315_14225.
  N-Methyl-L-glutamate <=> Formaldehyde. N-Methyl-L-glutamate + Acceptor + H2O <=> L-Glutamate + Formaldehyde + Reduced acceptor (R00609, EC 1.5.99.5). Catalysed by methylglutamate dehydrogenase subunit A: QN315_14200; methylglutamate dehydrogenase subunit B: QN315_14195; methylglutamate dehydrogenase subunit C: QN315_14190; methylglutamate dehydrogenase subunit D: QN315_14185.
  D-Gluconic acid <=> 6-Phospho-D-gluconate. ATP + D-Gluconic acid <=> ADP + 6-Phospho-D-gluconate (R01737, EC 2.7.1.12). Catalysed by gluconokinase: QN315_08490, QN315_18210.
  D-Gluconic acid <=> 2-Keto-D-gluconic acid. D-Gluconic acid + FAD <=> 2-Keto-D-gluconic acid + FADH2 (R01741, EC 1.1.99.3). Catalysed by gluconate 2-dehydrogenase alpha chain: QN315_15890; gluconate 2-dehydrogenase gamma chain: QN315_15885.
  L-Aspartate 4-semialdehyde <=> (2S,4S)-4-Hydroxy-2,3,4,5-tetrahydrodipicolinate. L-Aspartate 4-semialdehyde + Pyruvate <=> (2S,4S)-4-Hydroxy-2,3,4,5-tetrahydrodipicolinate + H2O (R10147, EC 4.3.3.7). Catalysed by 4-hydroxy-tetrahydrodipicolinate synthase: dapA (QN315_01010), QN315_05135, QN315_05175.
  3-Hydroxypimeloyl-CoA <=> 3-Oxopimeloyl-CoA. 3-Hydroxypimeloyl-CoA + NAD+ <=> 3-Oxopimeloyl-CoA + NADH + H+ (R05305, EC 1.1.1.35). Catalysed by 3-hydroxyacyl-CoA dehydrogenase: QN315_04195.
  3-Oxopimeloyl-CoA <=> Glutaryl-CoA. 3-Oxopimeloyl-CoA + CoA <=> Glutaryl-CoA + Acetyl-CoA (R05586, EC 2.3.1.16). Catalysed by acetyl-CoA acyltransferase: QN315_04200.
  Xanthine <=> Urate. Xanthine + NAD+ + H2O <=> Urate + NADH + H+ (R02103, EC 1.17.1.4). Catalysed by xanthine dehydrogenase small subunit: xdhA (QN315_01160); xanthine dehydrogenase large subunit: xdhB (QN315_01155).
  5-Hydroxyisourate <=> 5-Hydroxy-2-oxo-4-ureido-2,5-dihydro-1H-imidazole-5-carboxylate. 5-Hydroxyisourate + H2O <=> 5-Hydroxy-2-oxo-4-ureido-2,5-dihydro-1H-imidazole-5-carboxylate (R06601, EC 3.5.2.17). Catalysed by 5-hydroxyisourate hydrolase: uraH (QN315_01100).
  (S)-Allantoin <=> Allantoate. (S)-Allantoin + H2O <=> Allantoate (R02425, EC 3.5.2.5). Catalysed by allantoinase: QN315_13530; allantoinase: puuE (QN315_01110).
  Urea <=> HCO3- + Ammonia. Urea + 2 H2O <=> HCO3- + 2 Ammonia (R13420, EC 3.5.1.5). Catalysed by urease subunit alpha: QN315_12175, QN315_15675; urease subunit beta: QN315_12170; urease subunit gamma: QN315_12165, QN315_15680.
  Ammonia <=> L-Glutamine. ATP + L-Glutamate + Ammonia <=> ADP + Orthophosphate + L-Glutamine (R00253, EC 6.3.1.2). Catalysed by glutamine synthetase: glnA (QN315_13040), glnT (QN315_14230).
  Allantoate <=> (S)-Ureidoglycine. Allantoate + H2O <=> (S)-Ureidoglycine + Ammonia + CO2 (R02423, EC 3.5.3.9). Catalysed by allantoate deiminase: QN315_01120, QN315_08735.
  (S)-Allantoin <=> (R)(-)-Allantoin (R03925, EC 5.1.99.3). Catalysed by allantoin racemase: QN315_05050.
  Urate <=> 5-Hydroxyisourate. Urate + NADH + H+ + Oxygen <=> 5-Hydroxyisourate + NAD+ + H2O (R09514, EC 1.14.13.113). Catalysed by FAD-dependent urate hydroxylase: QN315_01140, QN315_08090.
  Acrylic acid <=> Acrylamide. Acrylic acid + Ammonia <=> Acrylamide + H2O (R05551, EC 3.5.1.4). Catalysed by amidase: QN315_07105.
  3'-Phosphoadenylyl sulfate <=> Adenylyl sulfate. 3'-Phosphoadenylyl sulfate + H2O <=> Adenylyl sulfate + Orthophosphate (R00508, EC 3.1.3.7). Catalysed by 3'(2'), 5'-bisphosphate nucleotidase: cysQ (QN315_16670).
  O-Succinyl-L-homoserine + Hydrogen sulfide <=> L-Homocysteine + Succinate (R01288, EC 2.5.1.-). Catalysed by O-succinylhomoserine sulfhydrylase: metZ (QN315_15390).
  Hydrogen sulfide <=> Polysulfide. n Hydrogen sulfide + n Quinone <=> Polysulfide + n Hydroquinone (R10152, EC 1.8.5.4). Catalysed by sulfide:quinone oxidoreductase: QN315_11675.
  Thiosulfate <=> Sulfite. Thiosulfate + Cyanide ion <=> Sulfite + Thiocyanate (R01931, EC 2.8.1.1). Catalysed by thiosulfate/3-mercaptopyruvate sulfurtransferase: QN315_00520.
  D-Glucose 1-phosphate <=> UDP-glucose. UTP + D-Glucose 1-phosphate <=> Diphosphate + UDP-glucose (R00289, EC 2.7.7.9). Catalysed by UTP--glucose-1-phosphate uridylyltransferase: galU (QN315_00915).
  UDP-glucose <=> UDP-glucuronate. UDP-glucose + H2O + 2 NAD+ <=> UDP-glucuronate + 2 NADH + 2 H+ (R00286, EC 1.1.1.22). Catalysed by UDPglucose 6-dehydrogenase: QN315_03700, QN315_11610.
  O-Phospho-L-serine <=> L-Serine. O-Phospho-L-serine + H2O <=> L-Serine + Orthophosphate (R00582, EC 3.1.3.3). Catalysed by phosphoserine phosphatase: serB (QN315_12400).
  (R)-Lactate <=> Pyruvate. (R)-Lactate + NAD+ <=> Pyruvate + NADH + H+ (R00704, EC 1.1.1.28). Catalysed by D-lactate dehydrogenase: QN315_04145.
  Ethanol <=> Acetaldehyde. Ethanol + NADP+ <=> Acetaldehyde + NADPH + H+ (R00746, EC 1.1.1.2). Catalysed by alcohol dehydrogenase (NADP+): QN315_03645.
  Ethanol <=> Acetaldehyde. Ethanol + NAD+ <=> Acetaldehyde + NADH + H+ (R00754, EC 1.1.1.1). Catalysed by S-(hydroxymethyl)glutathione dehydrogenase / alcohol dehydrogenase: QN315_11815; alcohol dehydrogenase, propanol-preferring: QN315_04895, QN315_06400.
  D-Fructose 1-phosphate <=> Glycerone phosphate. D-Fructose 1-phosphate <=> Glycerone phosphate + D-Glyceraldehyde (R02568, EC 4.1.2.13). Catalysed by fructose-bisphosphate aldolase, class I: QN315_13775.
  alpha-D-Glucose <=> beta-D-Glucose (R01602, EC 5.1.3.3). Catalysed by aldose 1-epimerase: QN315_01585, QN315_06560.
  beta-D-Glucose <=> D-Glucono-1,5-lactone. beta-D-Glucose + NAD+ <=> D-Glucono-1,5-lactone + NADH + H+ (R01520, EC 1.1.1.47). Catalysed by glucose 1-dehydrogenase: QN315_03430.
  D-Glucono-1,5-lactone <=> D-Gluconic acid. D-Glucono-1,5-lactone + H2O <=> D-Gluconic acid (R01519, EC 3.1.1.17). Catalysed by gluconolactonase: QN315_13670.
  beta-D-Glucose <=> D-Glucono-1,5-lactone. beta-D-Glucose + NADP+ <=> D-Glucono-1,5-lactone + NADPH + H+ (R01521, EC 1.1.1.47). Catalysed by glucose 1-dehydrogenase: QN315_03430.
  beta-D-Glucose <=> beta-D-Glucose 6-phosphate. ATP + beta-D-Glucose <=> ADP + beta-D-Glucose 6-phosphate (R01600, EC 2.7.1.2). Catalysed by glucokinase: glk (QN315_19470).
  alpha-D-Glucose <=> alpha-D-Glucose 6-phosphate. ATP + alpha-D-Glucose <=> ADP + alpha-D-Glucose 6-phosphate (R01786, EC 2.7.1.2). Catalysed by glucokinase: glk.
  myo-Inositol <=> 2,4,6/3,5-Pentahydroxycyclohexanone. myo-Inositol + NAD+ <=> 2,4,6/3,5-Pentahydroxycyclohexanone + NADH + H+ (R01183, EC 1.1.1.18). Catalysed by myo-inositol 2-dehydrogenase / D-chiro-inositol 1-dehydrogenase: QN315_00780.
  Pyridoxine <=> Pyridoxal. Pyridoxine + NADP+ <=> Pyridoxal + NADPH + H+ (R01708, EC 1.1.1.65). Catalysed by pyridoxine 4-dehydrogenase: QN315_10370, QN315_11620.
  Pyridoxamine <=> Pyridoxal. Pyridoxamine + H2O + Oxygen <=> Pyridoxal + Ammonia + Hydrogen peroxide (R01710, EC 1.4.3.5). Catalysed by pyridoxamine 5'-phosphate oxidase: pdxH (QN315_17230).
  Pyridoxine <=> Pyridoxal. Pyridoxine + Oxygen <=> Pyridoxal + Hydrogen peroxide (R01711, EC 1.4.3.5). Catalysed by pyridoxamine 5'-phosphate oxidase: pdxH.
  L-Homoserine <=> O-Phospho-L-homoserine. ATP + L-Homoserine <=> ADP + O-Phospho-L-homoserine (R01771, EC 2.7.1.39). Catalysed by homoserine kinase type II: QN315_18275.
  O-Phospho-L-homoserine <=> L-Threonine. O-Phospho-L-homoserine + H2O <=> L-Threonine + Orthophosphate (R01466, EC 4.2.3.1). Catalysed by threonine synthase: thrC (QN315_01535).
  L-Threonine <=> Glycine. L-Threonine <=> Glycine + Acetaldehyde (R00751, EC 4.1.2.48). Catalysed by threonine aldolase: QN315_03140, QN315_10665.
  L-Homoserine <=> L-Aspartate 4-semialdehyde. L-Homoserine + NAD+ <=> L-Aspartate 4-semialdehyde + NADH + H+ (R01773, EC 1.1.1.3). Catalysed by homoserine dehydrogenase: QN315_08165.
  L-Homoserine <=> L-Aspartate 4-semialdehyde. L-Homoserine + NADP+ <=> L-Aspartate 4-semialdehyde + NADPH + H+ (R01775, EC 1.1.1.3). Catalysed by homoserine dehydrogenase: QN315_08165.
  L-Homoserine <=> O-Succinyl-L-homoserine. Succinyl-CoA + L-Homoserine <=> CoA + O-Succinyl-L-homoserine (R01777, EC 2.3.1.46). Catalysed by homoserine O-acetyltransferase/O-succinyltransferase: QN315_17255.
  epsilon-Caprolactone <=> 6-Hydroxyhexanoic acid. epsilon-Caprolactone + H2O <=> 6-Hydroxyhexanoic acid (R03751, EC 3.1.1.17). Catalysed by gluconolactonase: QN315_13670.
  4-Hydroxyphenylacetate <=> 3,4-Dihydroxyphenylacetate. 4-Hydroxyphenylacetate + Oxygen + NADH + H+ <=> 3,4-Dihydroxyphenylacetate + NAD+ + H2O (R02698, EC 1.14.14.9). Catalysed by 4-hydroxyphenylacetate 3-monooxygenase: QN315_04240.
  N-Succinyl-LL-2,6-diaminoheptanedioate <=> LL-2,6-Diaminoheptanedioate. N-Succinyl-LL-2,6-diaminoheptanedioate + H2O <=> Succinate + LL-2,6-Diaminoheptanedioate (R02734, EC 3.5.1.18). Catalysed by succinyl-diaminopimelate desuccinylase: dapE (QN315_01735).
  LL-2,6-Diaminoheptanedioate <=> meso-2,6-Diaminoheptanedioate (R02735, EC 5.1.1.7). Catalysed by diaminopimelate epimerase: dapF (QN315_02550).
  meso-2,6-Diaminoheptanedioate <=> L-Lysine. meso-2,6-Diaminoheptanedioate <=> L-Lysine + CO2 (R00451, EC 4.1.1.20). Catalysed by diaminopimelate decarboxylase: lysA (QN315_18830).
  7-Methyl-3-oxo-6-octenoyl-CoA <=> 5-Methylhex-4-enoyl-CoA + Acetyl-CoA. 7-Methyl-3-oxo-6-octenoyl-CoA + CoA <=> 5-Methylhex-4-enoyl-CoA + Acetyl-CoA (R08091, EC 2.3.1.16). Catalysed by acetyl-CoA acyltransferase: QN315_04200.
  5-Methyl-3-oxo-4-hexenoyl-CoA <=> 3-Methylcrotonyl-CoA. 5-Methyl-3-oxo-4-hexenoyl-CoA + CoA <=> 3-Methylcrotonyl-CoA + Acetyl-CoA (R08095, EC 2.3.1.16). Catalysed by acetyl-CoA acyltransferase: QN315_04200.
  O-Phospho-L-serine <=> 3-Phosphonooxypyruvate. O-Phospho-L-serine + 2-Oxoglutarate <=> 3-Phosphonooxypyruvate + L-Glutamate (R04173, EC 2.6.1.52). Catalysed by phosphoserine aminotransferase: QN315_02340.
  2,3,4,5-Tetrahydrodipicolinate <=> (2S,4S)-4-Hydroxy-2,3,4,5-tetrahydrodipicolinate. 2,3,4,5-Tetrahydrodipicolinate + NAD+ + H2O <=> (2S,4S)-4-Hydroxy-2,3,4,5-tetrahydrodipicolinate + NADH + H+ (R04198, EC 1.17.1.8). Catalysed by 4-hydroxy-tetrahydrodipicolinate reductase: dapB (QN315_10890).
  2,3,4,5-Tetrahydrodipicolinate <=> (2S,4S)-4-Hydroxy-2,3,4,5-tetrahydrodipicolinate. 2,3,4,5-Tetrahydrodipicolinate + NADP+ + H2O <=> (2S,4S)-4-Hydroxy-2,3,4,5-tetrahydrodipicolinate + NADPH + H+ (R04199, EC 1.17.1.8). Catalysed by 4-hydroxy-tetrahydrodipicolinate reductase: dapB.
  Protoanemonin <=> cis-Acetylacrylate. Protoanemonin + H2O <=> cis-Acetylacrylate (R05510, EC 3.1.1.45). Catalysed by carboxymethylenebutenolidase: QN315_07240, QN315_17125.
  2,3,4,5-Tetrahydrodipicolinate <=> N-Succinyl-2-L-amino-6-oxoheptanedioate. Succinyl-CoA + 2,3,4,5-Tetrahydrodipicolinate + H2O <=> CoA + N-Succinyl-2-L-amino-6-oxoheptanedioate (R04365, EC 2.3.1.117). Catalysed by 2,3,4,5-tetrahydropyridine-2,6-dicarboxylate N-succinyltransferase: dapD (QN315_01740).
  N-Succinyl-LL-2,6-diaminoheptanedioate <=> N-Succinyl-2-L-amino-6-oxoheptanedioate. N-Succinyl-LL-2,6-diaminoheptanedioate + 2-Oxoglutarate <=> N-Succinyl-2-L-amino-6-oxoheptanedioate + L-Glutamate (R04475, EC 2.6.1.17). Catalysed by acetylornithine/N-succinyldiaminopimelate aminotransferase: QN315_09955; N-succinyldiaminopimelate aminotransferase: QN315_13050.
  cis-4-Carboxymethylenebut-2-en-4-olide <=> 2-Maleylacetate. cis-4-Carboxymethylenebut-2-en-4-olide + H2O <=> 2-Maleylacetate (R03893, EC 3.1.1.45). Catalysed by carboxymethylenebutenolidase: QN315_07240, QN315_17125.
  Chloroacetaldehyde <=> Chloroacetic acid. Chloroacetaldehyde + NAD+ + H2O <=> Chloroacetic acid + NADH + H+ (R05286, EC 1.2.1.3). Catalysed by aldehyde dehydrogenase (NAD+): QN315_12610.
  Chloroacetic acid <=> Glycolate. Chloroacetic acid + H2O <=> Glycolate + Hydrochloric acid (R05287, EC 3.8.1.2, 3.8.1.3). Catalysed by 2-haloacid dehalogenase: QN315_12630; haloacetate dehalogenase: QN315_00960.
  trans-3-Chloro-2-propene-1-ol <=> trans-3-Chloroallyl aldehyde. trans-3-Chloro-2-propene-1-ol + NAD+ <=> trans-3-Chloroallyl aldehyde + NADH + H+ (R05233, EC 1.1.1.1). Catalysed by S-(hydroxymethyl)glutathione dehydrogenase / alcohol dehydrogenase: QN315_11815; alcohol dehydrogenase, propanol-preferring: QN315_04895, QN315_06400.
  trans-3-Chloroallyl aldehyde <=> trans-3-Chloroacrylic acid. trans-3-Chloroallyl aldehyde + H2O <=> trans-3-Chloroacrylic acid + 2 H+ (R05237, EC 1.2.1.3). Catalysed by aldehyde dehydrogenase (NAD+): QN315_12610.
  cis-3-Chloro-2-propene-1-ol <=> cis-3-Chloroallyl aldehyde. cis-3-Chloro-2-propene-1-ol + NAD+ <=> cis-3-Chloroallyl aldehyde + NADH + H+ (R05234, EC 1.1.1.1). Catalysed by S-(hydroxymethyl)glutathione dehydrogenase / alcohol dehydrogenase: QN315_11815; alcohol dehydrogenase, propanol-preferring: QN315_04895, QN315_06400.
  cis-3-Chloroallyl aldehyde <=> cis-3-Chloroacrylic acid. cis-3-Chloroallyl aldehyde + H2O <=> cis-3-Chloroacrylic acid + 2 H+ (R05238, EC 1.2.1.3). Catalysed by aldehyde dehydrogenase (NAD+): QN315_12610.
  Benzoylacetyl-CoA <=> Benzoyl-CoA. Benzoylacetyl-CoA + CoA <=> Benzoyl-CoA + Acetyl-CoA (R05506, EC 2.3.1.16). Catalysed by acetyl-CoA acyltransferase: QN315_04200.
  cis-2-Chloro-4-carboxymethylenebut-2-en-1,4-olide <=> 2-Chloromaleylacetate. cis-2-Chloro-4-carboxymethylenebut-2-en-1,4-olide + H2O <=> 2-Chloromaleylacetate (R05511, EC 3.1.1.45). Catalysed by carboxymethylenebutenolidase: QN315_07240, QN315_17125.
  trans-4-Carboxymethylenebut-2-en-4-olide <=> 2-Maleylacetate. trans-4-Carboxymethylenebut-2-en-4-olide + H2O <=> 2-Maleylacetate (R06838, EC 3.1.1.45). Catalysed by carboxymethylenebutenolidase: QN315_07240, QN315_17125.
  Trimethylamine N-oxide <=> Trimethylamine. Trimethylamine + NADPH + H+ + Oxygen <=> Trimethylamine N-oxide + NADP+ + H2O (R05623, EC 1.14.13.148). Catalysed by trimethylamine monooxygenase: QN315_14165.
  N-Cyclohexylformamide <=> Cyclohexyl isocyanide. N-Cyclohexylformamide <=> Cyclohexyl isocyanide + H2O (R05771, EC 4.2.1.103). Catalysed by cyclohexyl-isocyanide hydratase: QN315_06685.
  2,5-Dichloro-carboxymethylenebut-2-en-4-olide <=> 2,5-Dichloro-4-oxohex-2-enedioate. 2,5-Dichloro-carboxymethylenebut-2-en-4-olide + H2O <=> 2,5-Dichloro-4-oxohex-2-enedioate (R06835, EC 3.1.1.45). Catalysed by carboxymethylenebutenolidase: QN315_07240, QN315_17125.
  1-Hydroxymethylnaphthalene <=> 1-Naphthaldehyde. 1-Hydroxymethylnaphthalene + NAD+ <=> 1-Naphthaldehyde + NADH + H+ (R06917, EC 1.1.1.1). Catalysed by S-(hydroxymethyl)glutathione dehydrogenase / alcohol dehydrogenase: QN315_11815; alcohol dehydrogenase, propanol-preferring: QN315_04895, QN315_06400.
  (2-Naphthyl)methanol <=> 2-Naphthaldehyde. (2-Naphthyl)methanol + NAD+ <=> 2-Naphthaldehyde + NADH + H+ (R06927, EC 1.1.1.1). Catalysed by S-(hydroxymethyl)glutathione dehydrogenase / alcohol dehydrogenase: QN315_11815; alcohol dehydrogenase, propanol-preferring: QN315_04895, QN315_06400.
  2-Phenylacetamide <=> Phenylacetic acid. 2-Phenylacetamide + H2O <=> Phenylacetic acid + Ammonia (R02540, EC 3.5.1.4). Catalysed by amidase: QN315_07105.
  Benzamide <=> Benzoate. Benzamide + H2O <=> Benzoate + Ammonia (R05590, EC 3.5.1.4). Catalysed by amidase: QN315_07105.
  Trinitrotoluene <=> 4-Hydroxylamino-2,6-dinitrotoluene. Trinitrotoluene + 2 NADPH + 2 H+ <=> 4-Hydroxylamino-2,6-dinitrotoluene + 2 NADP+ + H2O (R08014, EC 1.-.-.-). Catalysed by N-ethylmaleimide reductase: QN315_03980, QN315_03990, QN315_05965, QN315_11050.
  Trinitrotoluene <=> 4-Hydroxylamino-2,6-dinitrotoluene. Trinitrotoluene + 2 NADH + 2 H+ <=> 4-Hydroxylamino-2,6-dinitrotoluene + 2 NAD+ + H2O (R08017, EC 1.-.-.-). Catalysed by N-ethylmaleimide reductase: QN315_03980, QN315_03990, QN315_05965, QN315_11050.
  Trinitrotoluene <=> 2-Hydroxylamino-4,6-dinitrotoluene. Trinitrotoluene + 2 NADH + 2 H+ <=> 2-Hydroxylamino-4,6-dinitrotoluene + 2 NAD+ + H2O (R08042, EC 1.-.-.-). Catalysed by N-ethylmaleimide reductase: QN315_03980, QN315_03990, QN315_05965, QN315_11050.
  5-Fluoromuconolactone <=> 2-Maleylacetate. 5-Fluoromuconolactone + H2O <=> 2-Maleylacetate + Hydrofluoric acid (R08120, EC 3.1.1.45). Catalysed by carboxymethylenebutenolidase: QN315_07240, QN315_17125.
  4-Fluoromuconolactone <=> 2-Maleylacetate. 4-Fluoromuconolactone + H2O <=> 2-Maleylacetate + Hydrofluoric acid (R08121, EC 3.1.1.45). Catalysed by carboxymethylenebutenolidase: QN315_07240, QN315_17125.
  L-Fucose <=> L-Fucono-1,5-lactone. L-Fucose + NAD+ <=> L-Fucono-1,5-lactone + NADH + H+ (R08926, EC 1.1.1.122). Catalysed by D-threo-aldose 1-dehydrogenase: QN315_05235.
  2,3,5-Trichlorodienelactone <=> 2,3,5-Trichloromaleylacetate. 2,3,5-Trichlorodienelactone + H2O <=> 2,3,5-Trichloromaleylacetate (R09136, EC 3.1.1.45). Catalysed by carboxymethylenebutenolidase: QN315_07240, QN315_17125.
  3-Chloro-2-methyldienelactone <=> 3-Chloro-2-methylmaleylacetate. 3-Chloro-2-methyldienelactone + H2O <=> 3-Chloro-2-methylmaleylacetate (R09220, EC 3.1.1.45). Catalysed by carboxymethylenebutenolidase: QN315_07240, QN315_17125.
  2-Chloro-5-methyl-cis-dienelactone <=> 2-Chloro-5-methylmaleylacetate. 2-Chloro-5-methyl-cis-dienelactone + H2O <=> 2-Chloro-5-methylmaleylacetate (R09222, EC 3.1.1.45). Catalysed by carboxymethylenebutenolidase: QN315_07240, QN315_17125.
  Ethanol <=> Acetaldehyde. Ethanol + Ubiquinone <=> Acetaldehyde + Ubiquinol (R09479, EC 1.1.5.5). Catalysed by alcohol dehydrogenase (quinone), dehydrogenase subunit: QN315_01335; alcohol dehydrogenase (quinone), cytochrome c subunit: QN315_01340, QN315_15895.
  1D-chiro-Inositol <=> 1-Keto-D-chiro-inositol. 1D-chiro-Inositol + NAD+ <=> 1-Keto-D-chiro-inositol + NADH + H+ (R09951, EC 1.1.1.369). Catalysed by myo-inositol 2-dehydrogenase / D-chiro-inositol 1-dehydrogenase: QN315_00780.
  Methanesulfonic acid <=> Sulfite. Methanesulfonic acid + Reduced FMN + Oxygen <=> FMN + Sulfite + H2O + Formaldehyde (R10206, EC 1.14.14.34, 1.14.14.5). Catalysed by alkanesulfonate monooxygenase: QN315_05505, QN315_05540, QN315_08335.
  Oxamate <=> Ammonia + Oxalate. Oxamate + H2O <=> Oxalate + Ammonia (R11617, EC 3.5.1.126). Catalysed by oxamate amidohydrolase: QN315_01125.
  3,24-Dioxocholest-4-en-26-oyl-CoA <=> 3-Oxochol-4-en-24-oyl-CoA. 3,24-Dioxocholest-4-en-26-oyl-CoA + CoA <=> 3-Oxochol-4-en-24-oyl-CoA + Propanoyl-CoA (R13467, EC 2.3.1.16). Catalysed by acetyl-CoA acyltransferase: QN315_04200.
  3,22-Dioxochol-4-en-24-oyl-CoA <=> 3-Oxopregnene-20-carboxyl-CoA. 3,22-Dioxochol-4-en-24-oyl-CoA + CoA <=> 3-Oxopregnene-20-carboxyl-CoA + Acetyl-CoA (R13471, EC 2.3.1.16). Catalysed by acetyl-CoA acyltransferase: QN315_04200.
  3-[(3aS,4S,5R,7aS)-5-Hydroxy-7a-methyl-1-oxooctahydro-1H-inden-4-yl]-3-oxopropanoyl-CoA <=> (3aS,4S,5R,7aS)-5-Hydroxy-7a-methyl-1-oxooctahydro-1H-indene-4-carboxyl-CoA + Acetyl-CoA. 3-[(3aS,4S,5R,7aS)-5-Hydroxy-7a-methyl-1-oxooctahydro-1H-inden-4-yl]-3-oxopropanoyl-CoA + CoA <=> (3aS,4S,5R,7aS)-5-Hydroxy-7a-methyl-1-oxooctahydro-1H-indene-4-carboxyl-CoA + Acetyl-CoA (R13479, EC 2.3.1.16). Catalysed by acetyl-CoA acyltransferase: QN315_04200.
  9-Carboxy-6-methyl-3,7-dioxononanoyl-CoA <=> 7-Carboxy-4-methyl-5-oxoheptanoyl-CoA. 9-Carboxy-6-methyl-3,7-dioxononanoyl-CoA + CoA <=> 7-Carboxy-4-methyl-5-oxoheptanoyl-CoA + Acetyl-CoA (R13483, EC 2.3.1.16). Catalysed by acetyl-CoA acyltransferase: QN315_04200.

Other genes on the map
  QN315_02905: ferredoxin family 2Fe-2S iron-sulfur cluster binding protein [K04755]

Modules complete in this genome
  Pentose phosphate pathway (Pentose phosphate cycle) (M00004)
  Pentose phosphate pathway, oxidative phase, glucose-6P => ribulose-5P (M00006)
  Pentose phosphate pathway, non-oxidative phase, fructose-6P => ribose-5P (M00007)
  Entner-Doudoroff pathway, glucose-6P => glyceraldehyde-3P + pyruvate (M00008)
  Nicotinate degradation, nicotinate => fumarate (M00622)
  Phosphate acetyltransferase-acetate kinase pathway, acetyl-CoA => acetate (M00579)
  CAM (Crassulacean acid metabolism), light (M00169)

Related pathways
  Glycolysis / Gluconeogenesis; Citrate cycle (TCA cycle); Pentose phosphate pathway; Fructose and mannose metabolism; Ascorbate and aldarate metabolism; Purine metabolism; Glycine, serine and threonine metabolism; Lysine biosynthesis; Lysine degradation; Tyrosine metabolism; Phenylalanine metabolism; Chlorocyclohexane and chlorobenzene degradation; Benzoate degradation; Fluorobenzoate degradation; Inositol phosphate metabolism; Pyruvate metabolism; Dioxin degradation; Xylene degradation; Toluene degradation; Chloroalkane and chloroalkene degradation; Naphthalene degradation; Glyoxylate and dicarboxylate metabolism; Nitrotoluene degradation; Styrene degradation; Methane metabolism; Carbon fixation in photosynthetic organisms; Vitamin B6 metabolism; Nicotinate and nicotinamide metabolism; Pinene, camphor and geraniol degradation; Nitrogen metabolism; Sulfur metabolism; Caprolactam degradation
